One subsystem of 1196180.3 (emmamglass/PATHGENN), a genome-scale metabolic model of Listeria monocytogenes serotype 1/2a str. 02-5993: 3 reactions and 2 genes.
The model file names no subsystems; reactions are grouped by the subsystem or pathway that their identifiers have in BiGG, VMH, KEGG or MetaCyc, so a group may be only a fragment of its pathway.
Gene identifiers with a prefix, such as chiz:HQ393_15120, appear to be sequence matches in KEGG and can belong to other species.

1. Dienelactone Hydrolase, EC 3.1.1.45
   2-Chloro-5-methyl-cis-dienelactone + H2O <-> 2-Chloro-5-methylmaleylacetate + H+  (cytosol)
   Genes: chiz:HQ393_15120 or llu:AKJ09_01258

2. Dienelactone Hydrolase, EC 3.1.1.45
   3-Chloro-2-methylmaleylacetate + H+ -> 3-Chloro-2-methyldienelactone + H2O  (cytosol)
   Genes: chiz:HQ393_15120 or llu:AKJ09_01258

3. 4-Hydroxybenzaldehyde:NADP+ oxidoreductase, EC 1.2.1.7
   p-Hydroxybenzaldehyde + H2O + NADP -> NADPH + 2 H+ + 4-Hydroxybenzoate  (cytosol)

Genes: chiz:HQ393_15120, llu:AKJ09_01258

Subsystem: Toluene degradation